Phenylalanine, tyrosine and tryptophan biosynthesis in Pseudomonas aeruginosa
Subsystem of Pseudomonas_aeruginosa_T63266_SEED_model (liaochen1988/Source_code_for_Pseudomonas_Metabolomics_Paper), a genome-scale metabolic model of Pseudomonas aeruginosa. It holds 20 reactions and 27 genes.
The model file names no subsystems; reactions are grouped by the subsystem or pathway that their identifiers have in BiGG, VMH, KEGG or MetaCyc, so a group may be only a fragment of its pathway.

1. ATP:shikimate 3-phosphotransferase, EC 2.7.1.71
   ATP + Shikimate <-> ADP + H+ + 3-phosphoshikimate  (cytosol_0)
   Genes: fig|287.6635.peg.5574

2. Phosphoenolpyruvate 3 phosphoshikimate 5 O 1 carboxyvinyl transferase, EC 2.5.1.19
   Phosphoenolpyruvate + 3-phosphoshikimate -> Phosphate + 5-O--1-Carboxyvinyl-3-phosphoshikimate  (cytosol_0)
   Genes: unknown gene

3. 5 O 1 Carboxyvinyl 3 phosphoshikimate phosphate lyase chorismate forming, EC 4.2.3.5
   5-O--1-Carboxyvinyl-3-phosphoshikimate -> Phosphate + Chorismate  (cytosol_0)
   Genes: fig|287.6635.peg.3588

4. Chorismate pyruvate-lyase (amino-accepting), EC 4.1.3.27
   L-Glutamine + Chorismate -> Pyruvate + L-Glutamate + H+ + Anthranilate  (cytosol_0)
   Genes: (fig|287.6635.peg.676 and fig|287.6635.peg.651) or fig|287.6635.peg.4662

5. N 5 Phospho D ribosylanthranilate pyrophosphate phosphoribosyl transferase, EC 2.4.2.18
   Anthranilate + PRPP -> PPi + H+ + N-5-phosphoribosyl-anthranilate  (cytosol_0)
   Genes: fig|287.6635.peg.677

6. N-(5-Phospho-beta-D-ribosyl)anthranilate ketol-isomerase, EC 5.3.1.24
   N-5-phosphoribosyl-anthranilate <-> 1-(2-carboxyphenylamino)-1-deoxyribulose 5-phosphate  (cytosol_0)
   Genes: fig|287.6635.peg.1892

7. 1 2 Carboxyphenylamino 1 deoxy D ribulose 5 phosphate carboxy lyasecyclizing, EC 4.1.1.48
   H+ + 1-(2-carboxyphenylamino)-1-deoxyribulose 5-phosphate -> H2O + CO2 + Indoleglycerol phosphate  (cytosol_0)
   Genes: fig|287.6635.peg.678

8. 1S 2R 1 C indol 3 ylglycerol 3 phosphate D glyceraldehyde 3 phosphate lyase, EC 4.1.2.8, 4.2.1.20
   Indoleglycerol phosphate <-> Glyceraldehyde3-phosphate + indol  (cytosol_0)
   Genes: (fig|287.6635.peg.37 and fig|287.6635.peg.36) or fig|287.6635.peg.5786

9. L serine hydro lyase adding indole L tryptophan forming, EC 4.2.1.122, 4.2.1.20
   L-Serine + indol -> H2O + L-Tryptophan  (cytosol_0)
   Genes: (fig|287.6635.peg.37 and fig|287.6635.peg.36) or fig|287.6635.peg.5786

10. Chorismate pyruvatemutase, EC 5.4.99.5
   Chorismate -> Prephenate  (cytosol_0)
   Genes: fig|287.6635.peg.5725

11. Prephenate:NAD+ oxidoreductase(decarboxylating), EC 1.3.1.12
   NAD + Prephenate -> NADH + CO2 + p-hydroxyphenylpyruvate  (cytosol_0)
   Genes: fig|287.6635.peg.1849

12. Prephenate:NADP+ oxidoreductase(decarboxylating), EC 1.3.1.13
   NADP + Prephenate -> NADPH + CO2 + p-hydroxyphenylpyruvate  (cytosol_0)
   Genes: fig|287.6635.peg.1849

13. prephenate hydro lyase decarboxylating phenylpyruvate forming, EC 4.2.1.51, 4.2.1.91
   H+ + Prephenate -> H2O + CO2 + Phenylpyruvate  (cytosol_0)
   Genes: fig|287.6635.peg.1847 or fig|287.6635.peg.1514

14. L arogenate 2 oxoglutarate aminotransferase, EC 2.6.1.57, 2.6.1.78
   Oxaloacetate + Pretyrosine <-> L-Aspartate + Prephenate  (cytosol_0)
   Genes: fig|287.6635.peg.1866 or fig|287.6635.peg.2641 or fig|287.6635.peg.1848 or fig|287.6635.peg.4559

15. chorismate pyruvate lyase amino accepting anthranilate forming, EC 4.1.3.27
   NH3 + Chorismate -> H2O + Pyruvate + H+ + Anthranilate  (cytosol_0)
   Genes: (fig|287.6635.peg.651 and fig|287.6635.peg.676) or fig|287.6635.peg.4662

16. Shikimate NADP 3 oxidoreductase, EC 1.1.1.25, 1.1.1.282
   NADP + Shikimate <-> NADPH + H+ + 3-Dehydroshikimate  (cytosol_0)
   Genes: fig|287.6635.peg.25 or fig|287.6635.peg.253

17. L arogenate hydro lyase decarboxylating L phenylalanine forming, EC 4.2.1.51, 4.2.1.91
   H+ + Pretyrosine -> H2O + CO2 + L-Phenylalanine  (cytosol_0)
   Genes: fig|287.6635.peg.1514

18. Phosphoenolpyruvate D erythrose 4 phosphate C 1 carboxyvinyltransferase phosphate hydrolysing 2 carboxy 2 oxoethyl forming, EC 2.5.1.54, 4.1.2.15
   H2O + Phosphoenolpyruvate + D-Erythrose4-phosphate -> Phosphate + DAHP  (cytosol_0)
   Genes: (fig|287.6635.peg.2073 or fig|287.6635.peg.3515) and fig|287.6635.peg.2178 and unknown gene

19. 2 Dehydro 3 deoxy D arabino heptonate 7 phosphate phosphate lyase cyclyzing, EC 4.2.3.4
   DAHP -> Phosphate + 5-Dehydroquinate  (cytosol_0)
   Genes: fig|287.6635.peg.5573

20. 3-Dehydroquinate hydro-lyase, EC 4.2.1.10
   5-Dehydroquinate -> H2O + 3-Dehydroshikimate  (cytosol_0)
   Genes: fig|287.6635.peg.5369 or fig|287.6635.peg.254